Pathway: Biosynthesis of secondary metabolites - Aliiglaciecola sp. LCG003 (part 1 of 3)
KEGG pathway alii01110
Organism: Aliiglaciecola sp. LCG003 (Prokaryotes > Bacteria > other Gammaproteobacteria > Aliiglaciecola)
The steps and any description are KEGG's general ones. This genome's genes are matched to them by orthology.
Class: Pathway map

[Valine/isoleucine biosynthesis, pyruvate => valine / 2-oxobutanoate => isoleucine (module M00019, complete in this genome)]
1) Pyruvate <=> (S)-2-Acetolactate. (S)-2-Acetolactate + CO2 <=> 2 Pyruvate (R00226, EC 2.2.1.6). Catalysed by acetolactate synthase I/II/III large subunit: QR722_03245, QR722_17140; acetolactate synthase I/III small subunit: ilvN (QR722_03250).
2) (S)-2-Acetolactate <=> 3-Hydroxy-3-methyl-2-oxobutanoic acid (R05071, EC 1.1.1.86). Catalysed by ketol-acid reductoisomerase: ilvC (QR722_18840).
3) 3-Hydroxy-3-methyl-2-oxobutanoic acid <=> (R)-2,3-Dihydroxy-3-methylbutanoate. (R)-2,3-Dihydroxy-3-methylbutanoate + NADP+ <=> 3-Hydroxy-3-methyl-2-oxobutanoic acid + NADPH + H+ (R04440, EC 1.1.1.86). Catalysed by ketol-acid reductoisomerase: ilvC.
Alternative to steps 2-3: (S)-2-Acetolactate => (R)-2,3-Dihydroxy-3-methylbutanoate. (R)-2,3-Dihydroxy-3-methylbutanoate + NADP+ <=> (S)-2-Acetolactate + NADPH + H+ (R04439, EC 1.1.1.86). Catalysed by ketol-acid reductoisomerase: ilvC.
4) (R)-2,3-Dihydroxy-3-methylbutanoate <=> 3-Methyl-2-oxobutanoic acid. (R)-2,3-Dihydroxy-3-methylbutanoate <=> 3-Methyl-2-oxobutanoic acid + H2O (R04441, EC 4.2.1.9). Catalysed by dihydroxy-acid dehydratase: ilvD (QR722_18820).
5) 3-Methyl-2-oxobutanoic acid <=> L-Valine. L-Valine + 2-Oxoglutarate <=> 3-Methyl-2-oxobutanoic acid + L-Glutamate (R01214, EC 2.6.1.42). Catalysed by branched-chain amino acid aminotransferase: QR722_14405.
6) New starting compound: 2-Oxobutanoate <=> (S)-2-Aceto-2-hydroxybutanoate. Pyruvate + 2-Oxobutanoate <=> (S)-2-Aceto-2-hydroxybutanoate + CO2 (R08648, EC 2.2.1.6). Catalysed by acetolactate synthase I/II/III large subunit: QR722_03245, QR722_17140; acetolactate synthase I/III small subunit: ilvN.
7) (S)-2-Aceto-2-hydroxybutanoate <=> (R)-3-Hydroxy-3-methyl-2-oxopentanoate (R05069, EC 1.1.1.86). Catalysed by ketol-acid reductoisomerase: ilvC.
8) (R)-3-Hydroxy-3-methyl-2-oxopentanoate <=> (R)-2,3-Dihydroxy-3-methylpentanoate. (R)-2,3-Dihydroxy-3-methylpentanoate + NADP+ <=> (R)-3-Hydroxy-3-methyl-2-oxopentanoate + NADPH + H+ (R05068, EC 1.1.1.86). Catalysed by ketol-acid reductoisomerase: ilvC.
9) (R)-2,3-Dihydroxy-3-methylpentanoate <=> (S)-3-Methyl-2-oxopentanoic acid. (R)-2,3-Dihydroxy-3-methylpentanoate <=> (S)-3-Methyl-2-oxopentanoic acid + H2O (R05070, EC 4.2.1.9). Catalysed by dihydroxy-acid dehydratase: ilvD.
10) (S)-3-Methyl-2-oxopentanoic acid <=> L-Isoleucine. L-Isoleucine + 2-Oxoglutarate <=> (S)-3-Methyl-2-oxopentanoic acid + L-Glutamate (R02199, EC 2.6.1.42). Catalysed by branched-chain amino acid aminotransferase: QR722_14405.

[Histidine biosynthesis, PRPP => histidine (module M00026, complete in this genome)]
1) 5-Phospho-alpha-D-ribose 1-diphosphate <=> 1-(5-Phospho-D-ribosyl)-ATP. 1-(5-Phospho-D-ribosyl)-ATP + Diphosphate <=> ATP + 5-Phospho-alpha-D-ribose 1-diphosphate (R01071, EC 2.4.2.17). Catalysed by ATP phosphoribosyltransferase: hisG (QR722_11550).
2) 1-(5-Phospho-D-ribosyl)-ATP <=> Phosphoribosyl-AMP. 1-(5-Phospho-D-ribosyl)-ATP + H2O <=> Phosphoribosyl-AMP + Diphosphate (R04035, EC 3.6.1.31). Catalysed by phosphoribosyl-AMP cyclohydrolase / phosphoribosyl-ATP pyrophosphohydrolase: hisIE (QR722_11585).
3) Phosphoribosyl-AMP <=> 5-(5-Phospho-D-ribosylaminoformimino)-1-(5-phosphoribosyl)-imidazole-4-carboxamide. Phosphoribosyl-AMP + H2O <=> 5-(5-Phospho-D-ribosylaminoformimino)-1-(5-phosphoribosyl)-imidazole-4-carboxamide (R04037, EC 3.5.4.19). Catalysed by phosphoribosyl-AMP cyclohydrolase / phosphoribosyl-ATP pyrophosphohydrolase: hisIE.
4) 5-(5-Phospho-D-ribosylaminoformimino)-1-(5-phosphoribosyl)-imidazole-4-carboxamide <=> N-(5'-Phospho-D-1'-ribulosylformimino)-5-amino-1-(5''-phospho-D-ribosyl)-4-imidazolecarboxamide (R04640, EC 5.3.1.16). Catalysed by phosphoribosylformimino-5-aminoimidazole carboxamide ribotide isomerase: hisA (QR722_11575).
5) N-(5'-Phospho-D-1'-ribulosylformimino)-5-amino-1-(5''-phospho-D-ribosyl)-4-imidazolecarboxamide <=> D-erythro-1-(Imidazol-4-yl)glycerol 3-phosphate. N-(5'-Phospho-D-1'-ribulosylformimino)-5-amino-1-(5''-phospho-D-ribosyl)-4-imidazolecarboxamide + L-Glutamine <=> D-erythro-1-(Imidazol-4-yl)glycerol 3-phosphate + 1-(5'-Phosphoribosyl)-5-amino-4-imidazolecarboxamide + L-Glutamate (R04558, EC 4.3.2.10). Catalysed by imidazole glycerol-phosphate synthase subunit HisF: hisF (QR722_11580); imidazole glycerol-phosphate synthase subunit HisH: hisH (QR722_11570).
6) D-erythro-1-(Imidazol-4-yl)glycerol 3-phosphate <=> 3-(Imidazol-4-yl)-2-oxopropyl phosphate. D-erythro-1-(Imidazol-4-yl)glycerol 3-phosphate <=> 3-(Imidazol-4-yl)-2-oxopropyl phosphate + H2O (R03457, EC 4.2.1.19). Catalysed by imidazoleglycerol-phosphate dehydratase / histidinol-phosphatase: hisB (QR722_11565).
7) 3-(Imidazol-4-yl)-2-oxopropyl phosphate <=> L-Histidinol phosphate. L-Histidinol phosphate + 2-Oxoglutarate <=> 3-(Imidazol-4-yl)-2-oxopropyl phosphate + L-Glutamate (R03243, EC 2.6.1.9). Catalysed by histidinol-phosphate aminotransferase: hisC (QR722_11560).
8) L-Histidinol phosphate <=> L-Histidinol. L-Histidinol phosphate + H2O <=> L-Histidinol + Orthophosphate (R03013, EC 3.1.3.15). Catalysed by imidazoleglycerol-phosphate dehydratase / histidinol-phosphatase: hisB.
9) L-Histidinol <=> L-Histidinal. L-Histidinol + NAD+ <=> L-Histidinal + NADH + H+ (R03012, EC 1.1.1.23). Catalysed by histidinol dehydrogenase: hisD (QR722_11555).
10) L-Histidinal <=> L-Histidine. L-Histidinal + H2O + NAD+ <=> L-Histidine + NADH + H+ (R01163, EC 1.1.1.23). Catalysed by histidinol dehydrogenase: hisD.

[Heme biosynthesis, plants and bacteria, glutamate => heme (module M00121, complete in this genome)]
1) L-Glutamate <=> L-Glutamyl-tRNA(Glu). tRNA(Glu) + L-Glutamate + ATP <=> L-Glutamyl-tRNA(Glu) + Diphosphate + AMP (R05578, EC 6.1.1.17). Catalysed by glutamyl-tRNA synthetase: gltX (QR722_07250).
2) L-Glutamyl-tRNA(Glu) <=> (S)-4-Amino-5-oxopentanoate. L-Glutamyl-tRNA(Glu) + NADPH + H+ <=> (S)-4-Amino-5-oxopentanoate + tRNA(Glu) + NADP+ (R04109, EC 1.2.1.70). Catalysed by glutamyl-tRNA reductase: hemA (QR722_12980).
3) (S)-4-Amino-5-oxopentanoate <=> 5-Aminolevulinate. 5-Aminolevulinate <=> (S)-4-Amino-5-oxopentanoate (R02272, EC 5.4.3.8). Catalysed by glutamate-1-semialdehyde 2,1-aminomutase: QR722_00815, hemL (QR722_02810).
4) 5-Aminolevulinate <=> Porphobilinogen. 2 5-Aminolevulinate <=> Porphobilinogen + 2 H2O (R00036, EC 4.2.1.24). Catalysed by porphobilinogen synthase: hemB (QR722_17470).
5) Porphobilinogen <=> Hydroxymethylbilane. 4 Porphobilinogen + H2O <=> Hydroxymethylbilane + 4 Ammonia (R00084, EC 2.5.1.61). Catalysed by hydroxymethylbilane synthase: hemC (QR722_00645).
6) Hydroxymethylbilane <=> Uroporphyrinogen III. Hydroxymethylbilane <=> Uroporphyrinogen III + H2O (R03165, EC 4.2.1.75). Catalysed by uroporphyrinogen-III synthase: QR722_00640.
7) Uroporphyrinogen III <=> Coproporphyrinogen III. Uroporphyrinogen III <=> Coproporphyrinogen III + 4 CO2 (R03197, EC 4.1.1.37). Catalysed by uroporphyrinogen decarboxylase: hemE (QR722_01725).
8) Coproporphyrinogen III <=> Protoporphyrinogen IX. Coproporphyrinogen III + Oxygen <=> Protoporphyrinogen IX + 2 CO2 + 2 H2O (R03220, EC 1.3.3.3). Catalysed by coproporphyrinogen III oxidase: hemF (QR722_00125). Alternatively: Coproporphyrinogen III + 2 S-Adenosyl-L-methionine <=> Protoporphyrinogen IX + 2 CO2 + 2 L-Methionine + 2 5'-Deoxyadenosine (R06895, EC 1.3.98.3). Catalysed by oxygen-independent coproporphyrinogen III oxidase: hemN (QR722_04695).
9) Protoporphyrinogen IX => Protoporphyrin. Protoporphyrinogen IX + 3 Acceptor <=> Protoporphyrin + 3 Reduced acceptor (R12605, EC 1.3.99.-). Catalysed by protoporphyrinogen IX oxidase: QR722_16525.
10) Protoporphyrin <=> Heme. Protoporphyrin + Fe2+ <=> Heme + 2 H+ (R00310, EC 4.98.1.1). Catalysed by protoporphyrin/coproporphyrin ferrochelatase: hemH (QR722_01855).

[Riboflavin biosynthesis, plants and bacteria, GTP => riboflavin/FMN/FAD (module M00125, complete in this genome)]
1) GTP <=> 2,5-Diamino-6-(5-phospho-D-ribosylamino)pyrimidin-4(3H)-one. GTP + 4 H2O <=> Formate + 2,5-Diamino-6-(5-phospho-D-ribosylamino)pyrimidin-4(3H)-one + 2 Orthophosphate (R00425, EC 3.5.4.25). Catalysed by GTP cyclohydrolase II: ribA (QR722_00920); 3,4-dihydroxy 2-butanone 4-phosphate synthase / GTP cyclohydrolase II: ribBA (QR722_13875).
2) 2,5-Diamino-6-(5-phospho-D-ribosylamino)pyrimidin-4(3H)-one <=> 5-Amino-6-(5'-phosphoribosylamino)uracil. 2,5-Diamino-6-(5-phospho-D-ribosylamino)pyrimidin-4(3H)-one + H2O <=> 5-Amino-6-(5'-phosphoribosylamino)uracil + Ammonia (R03459, EC 3.5.4.26). Catalysed by diaminohydroxyphosphoribosylaminopyrimidine deaminase / 5-amino-6-(5-phosphoribosylamino)uracil reductase: ribD (QR722_13885).
3) 5-Amino-6-(5'-phosphoribosylamino)uracil <=> 5-Amino-6-(5'-phospho-D-ribitylamino)uracil. 5-Amino-6-(5'-phospho-D-ribitylamino)uracil + NADP+ <=> 5-Amino-6-(5'-phosphoribosylamino)uracil + NADPH + H+ (R03458, EC 1.1.1.193). Catalysed by diaminohydroxyphosphoribosylaminopyrimidine deaminase / 5-amino-6-(5-phosphoribosylamino)uracil reductase: ribD.
4) 5-Amino-6-(5'-phospho-D-ribitylamino)uracil <=> 5-Amino-6-(1-D-ribitylamino)uracil. 5-Amino-6-(5'-phospho-D-ribitylamino)uracil + H2O <=> 5-Amino-6-(1-D-ribitylamino)uracil + Orthophosphate (R07280, EC 3.1.3.104). Catalysed by FMN hydrolase / 5-amino-6-(5-phospho-D-ribitylamino)uracil phosphatase: QR722_01075.
5) New starting compound: D-Ribulose 5-phosphate <=> L-3,4-Dihydroxybutan-2-one 4-phosphate. D-Ribulose 5-phosphate <=> L-3,4-Dihydroxybutan-2-one 4-phosphate + Formate (R07281, EC 4.1.99.12). Catalysed by 3,4-dihydroxy 2-butanone 4-phosphate synthase / GTP cyclohydrolase II: ribBA.
6) 5-Amino-6-(1-D-ribitylamino)uracil + L-3,4-Dihydroxybutan-2-one 4-phosphate <=> 6,7-Dimethyl-8-(D-ribityl)lumazine. 5-Amino-6-(1-D-ribitylamino)uracil + L-3,4-Dihydroxybutan-2-one 4-phosphate <=> 6,7-Dimethyl-8-(D-ribityl)lumazine + 2 H2O + Orthophosphate (R04457, EC 2.5.1.78). Catalysed by 6,7-dimethyl-8-ribityllumazine synthase: ribE (QR722_13870).
7) 6,7-Dimethyl-8-(D-ribityl)lumazine <=> Riboflavin. 2 6,7-Dimethyl-8-(D-ribityl)lumazine <=> Riboflavin + 5-Amino-6-(1-D-ribitylamino)uracil (R00066, EC 2.5.1.9). Catalysed by riboflavin synthase: QR722_13880.
8) Riboflavin <=> FMN. ATP + Riboflavin <=> ADP + FMN (R00549, EC 2.7.1.26). Catalysed by riboflavin kinase / FMN adenylyltransferase: ribF (QR722_14225).
9) FMN <=> FAD. ATP + FMN <=> Diphosphate + FAD (R00161, EC 2.7.7.2). Catalysed by riboflavin kinase / FMN adenylyltransferase: ribF.

[Ubiquinone biosynthesis, prokaryotes, chorismate (+ polyprenyl-PP) => ubiquinol (module M00117, complete in this genome)]
1) Chorismate <=> 4-Hydroxybenzoate. 4-Hydroxybenzoate + Pyruvate <=> Chorismate (R01302, EC 4.1.3.40). Catalysed by chorismate lyase: QR722_00370.
2) 4-Hydroxybenzoate + all-trans-Polyprenyl diphosphate <=> 4-Hydroxy-3-polyprenylbenzoate. all-trans-Polyprenyl diphosphate + 4-Hydroxybenzoate <=> 4-Hydroxy-3-polyprenylbenzoate + Diphosphate (R05000, EC 2.5.1.39). Catalysed by 4-hydroxybenzoate polyprenyltransferase: ubiA (QR722_00375).
3) 4-Hydroxy-3-polyprenylbenzoate <=> 2-Polyprenylphenol. 2-Polyprenylphenol + CO2 <=> 4-Hydroxy-3-polyprenylbenzoate (R04985, EC 4.1.1.98). Catalysed by 4-hydroxy-3-polyprenylbenzoate decarboxylase: ubiD (QR722_03670); flavin prenyltransferase: QR722_01125.
4) 2-Polyprenylphenol <=> 2-Polyprenyl-6-hydroxyphenol. 2-Polyprenylphenol + NADPH + H+ + Oxygen <=> 2-Polyprenyl-6-hydroxyphenol + NADP+ + H2O (R08768, EC 1.14.13.240). Catalysed by 2-polyprenylphenol 6-hydroxylase: QR722_04130.
5) 2-Polyprenyl-6-hydroxyphenol <=> 2-Polyprenyl-6-methoxyphenol. 2-Polyprenyl-6-hydroxyphenol + S-Adenosyl-L-methionine <=> 2-Polyprenyl-6-methoxyphenol + S-Adenosyl-L-homocysteine (R08769, EC 2.1.1.222). Catalysed by 2-polyprenyl-6-hydroxyphenyl methylase / 3-demethylubiquinone-9 3-methyltransferase: ubiG (QR722_08085), ubiG (QR722_09050).
6) 2-Polyprenyl-6-methoxyphenol <=> 2-Methoxy-6-all-trans-polyprenyl-1,4-benzoquinol. 2-Polyprenyl-6-methoxyphenol + Oxygen <=> 2-Methoxy-6-all-trans-polyprenyl-1,4-benzoquinol + H2O (R12658, EC 1.14.13.-). Catalysed by 2-octaprenyl-6-methoxyphenol hydroxylase: ubiH (QR722_04125).
7) 2-Methoxy-6-all-trans-polyprenyl-1,4-benzoquinol <=> 5-Methoxy-2-methyl-3-(all-trans-polyprenyl)benzene-1,4-diol. S-Adenosyl-L-methionine + 2-Methoxy-6-all-trans-polyprenyl-1,4-benzoquinol <=> S-Adenosyl-L-homocysteine + 5-Methoxy-2-methyl-3-(all-trans-polyprenyl)benzene-1,4-diol (R09737, EC 2.1.1.201). Catalysed by demethylmenaquinone methyltransferase / 2-methoxy-6-polyprenyl-1,4-benzoquinol methylase: ubiE (QR722_17530).
8) 5-Methoxy-2-methyl-3-(all-trans-polyprenyl)benzene-1,4-diol <=> 3-Demethylubiquinol. 5-Methoxy-2-methyl-3-(all-trans-polyprenyl)benzene-1,4-diol + Reduced acceptor + Oxygen <=> 3-Demethylubiquinol + Acceptor + H2O (R12067, EC 1.14.99.60). Catalysed by 3-demethoxyubiquinol 3-hydroxylase: QR722_11740.
9) 3-Demethylubiquinol <=> Ubiquinol. S-Adenosyl-L-methionine + 3-Demethylubiquinol <=> S-Adenosyl-L-homocysteine + Ubiquinol (R12657, EC 2.1.1.64). Catalysed by 2-polyprenyl-6-hydroxyphenyl methylase / 3-demethylubiquinone-9 3-methyltransferase: ubiG.

[Siroheme biosynthesis, glutamyl-tRNA => siroheme (module M00846, complete in this genome)]
1) L-Glutamyl-tRNA(Glu) <=> (S)-4-Amino-5-oxopentanoate. Reaction R04109 (hemA), as in step 2 of module M00121.
2) (S)-4-Amino-5-oxopentanoate <=> 5-Aminolevulinate. Reaction R02272 (QR722_00815, hemL), as in step 3 of module M00121.
3) 5-Aminolevulinate <=> Porphobilinogen. Reaction R00036 (hemB), as in step 4 of module M00121.
4) Porphobilinogen <=> Hydroxymethylbilane. Reaction R00084 (hemC), as in step 5 of module M00121.
5) Hydroxymethylbilane <=> Uroporphyrinogen III. Reaction R03165 (QR722_00640), as in step 6 of module M00121.
6) Uroporphyrinogen III <=> Precorrin 2. 2 S-Adenosyl-L-methionine + Uroporphyrinogen III <=> 2 S-Adenosyl-L-homocysteine + Precorrin 2 (R03194, EC 2.1.1.107). Catalysed by uroporphyrin-III C-methyltransferase / precorrin-2 dehydrogenase / sirohydrochlorin ferrochelatase: cobA (QR722_08770), cysG (QR722_16665); uroporphyrin-III C-methyltransferase: QR722_00635.
7) Precorrin 2 <=> Sirohydrochlorin. Precorrin 2 + NAD+ <=> Sirohydrochlorin + NADH + H+ (R03947, EC 1.3.1.76). Catalysed by uroporphyrin-III C-methyltransferase / precorrin-2 dehydrogenase / sirohydrochlorin ferrochelatase: cobA, cysG.
8) Sirohydrochlorin <=> Siroheme. Siroheme + 2 H+ <=> Fe2+ + Sirohydrochlorin (R02864, EC 4.99.1.4). Catalysed by uroporphyrin-III C-methyltransferase / precorrin-2 dehydrogenase / sirohydrochlorin ferrochelatase: cobA, cysG.

[Shikimate pathway, phosphoenolpyruvate + erythrose-4P => chorismate (module M00022, complete in this genome)]
1) Phosphoenolpyruvate + D-Erythrose 4-phosphate <=> 2-Dehydro-3-deoxy-D-arabino-heptonate 7-phosphate. Phosphoenolpyruvate + D-Erythrose 4-phosphate + H2O <=> 2-Dehydro-3-deoxy-D-arabino-heptonate 7-phosphate + Orthophosphate (R01826, EC 2.5.1.54). Catalysed by 3-deoxy-7-phosphoheptulonate synthase: QR722_11905, QR722_12380.
2) 2-Dehydro-3-deoxy-D-arabino-heptonate 7-phosphate <=> 3-Dehydroquinate. 2-Dehydro-3-deoxy-D-arabino-heptonate 7-phosphate <=> 3-Dehydroquinate + Orthophosphate (R03083, EC 4.2.3.4). Catalysed by 3-dehydroquinate synthase: aroB (QR722_02935).
3) 3-Dehydroquinate <=> 3-Dehydroshikimate. 3-Dehydroquinate <=> 3-Dehydroshikimate + H2O (R03084, EC 4.2.1.10). Catalysed by 3-dehydroquinate dehydratase II: aroQ (QR722_18300).
4) 3-Dehydroshikimate <=> Shikimate. Shikimate + NADP+ <=> 3-Dehydroshikimate + NADPH + H+ (R02413, EC 1.1.1.25). Catalysed by shikimate dehydrogenase: aroE (QR722_00130).
5) Shikimate <=> Shikimate 3-phosphate. ATP + Shikimate <=> ADP + Shikimate 3-phosphate (R02412, EC 2.7.1.71). Catalysed by shikimate kinase: aroK (QR722_02940).
6) Shikimate 3-phosphate <=> 5-O-(1-Carboxyvinyl)-3-phosphoshikimate. Phosphoenolpyruvate + Shikimate 3-phosphate <=> Orthophosphate + 5-O-(1-Carboxyvinyl)-3-phosphoshikimate (R03460, EC 2.5.1.19). Catalysed by 3-phosphoshikimate 1-carboxyvinyltransferase: aroA (QR722_09065).
7) 5-O-(1-Carboxyvinyl)-3-phosphoshikimate <=> Chorismate. 5-O-(1-Carboxyvinyl)-3-phosphoshikimate <=> Chorismate + Orthophosphate (R01714, EC 4.2.3.5). Catalysed by chorismate synthase: aroC (QR722_13295).

[Tryptophan biosynthesis, chorismate => tryptophan (module M00023, complete in this genome)]
1) Chorismate <=> Anthranilate. Chorismate + Ammonia <=> Anthranilate + Pyruvate + H2O (R00985, EC 4.1.3.27). Catalysed by anthranilate synthase component I: QR722_07415; anthranilate synthase component II: QR722_07410. Alternatively: Chorismate + L-Glutamine <=> Anthranilate + Pyruvate + L-Glutamate (R00986, EC 4.1.3.27). Catalysed by anthranilate synthase component I: QR722_07415; anthranilate synthase component II: QR722_07410.
2) Anthranilate <=> N-(5-Phospho-D-ribosyl)anthranilate. N-(5-Phospho-D-ribosyl)anthranilate + Diphosphate <=> Anthranilate + 5-Phospho-alpha-D-ribose 1-diphosphate (R01073, EC 2.4.2.18). Catalysed by anthranilate phosphoribosyltransferase: trpD (QR722_07405).
3) N-(5-Phospho-D-ribosyl)anthranilate <=> 1-(2-Carboxyphenylamino)-1-deoxy-D-ribulose 5-phosphate (R03509, EC 5.3.1.24). Catalysed by indole-3-glycerol phosphate synthase / phosphoribosylanthranilate isomerase: trpCF (QR722_07400).
4) 1-(2-Carboxyphenylamino)-1-deoxy-D-ribulose 5-phosphate <=> Indoleglycerol phosphate. 1-(2-Carboxyphenylamino)-1-deoxy-D-ribulose 5-phosphate <=> Indoleglycerol phosphate + CO2 + H2O (R03508, EC 4.1.1.48). Catalysed by indole-3-glycerol phosphate synthase / phosphoribosylanthranilate isomerase: trpCF.
5) Indoleglycerol phosphate <=> L-Tryptophan. L-Serine + Indoleglycerol phosphate <=> L-Tryptophan + D-Glyceraldehyde 3-phosphate + H2O (R02722, EC 4.2.1.20). Catalysed by tryptophan synthase alpha chain: trpA (QR722_07390); tryptophan synthase beta chain: trpB (QR722_07395).

[Glyoxylate cycle (module M00012, complete in this genome)]
1) Acetyl-CoA + Oxaloacetate <=> Citrate. Citrate + CoA <=> Acetyl-CoA + H2O + Oxaloacetate (R00351, EC 2.3.3.1, 2.3.3.5). Catalysed by citrate synthase: gltA (QR722_08030), QR722_12565; 2-methylcitrate synthase: prpC (QR722_14665).
2) Citrate <=> cis-Aconitate. Citrate <=> cis-Aconitate + H2O (R01325, EC 4.2.1.3). Catalysed by aconitate hydratase 2 / 2-methylisocitrate dehydratase: acnB (QR722_03850).
3) cis-Aconitate <=> Isocitrate. Isocitrate <=> cis-Aconitate + H2O (R01900, EC 4.2.1.3). Catalysed by aconitate hydratase 2 / 2-methylisocitrate dehydratase: acnB.
4) Isocitrate <=> Glyoxylate. Isocitrate <=> Succinate + Glyoxylate (R00479, EC 4.1.3.1). Catalysed by isocitrate/methylisocitrate lyase: QR722_14035.
5) Acetyl-CoA + Glyoxylate <=> (S)-Malate. (S)-Malate + CoA <=> Acetyl-CoA + H2O + Glyoxylate (R00472, EC 2.3.3.9). Catalysed by malate synthase: QR722_14045.
6) (S)-Malate <=> Oxaloacetate. (S)-Malate + NAD+ <=> Oxaloacetate + NADH + H+ (R00342, EC 1.1.1.37). Catalysed by malate dehydrogenase: mdh (QR722_15895).

[Threonine biosynthesis, aspartate => homoserine => threonine (module M00018, complete in this genome)]
1) L-Aspartate <=> 4-Phospho-L-aspartate. ATP + L-Aspartate <=> ADP + 4-Phospho-L-aspartate (R00480, EC 2.7.2.4). Catalysed by aspartate kinase: lysC (QR722_03875); bifunctional aspartokinase / homoserine dehydrogenase 1: thrA (QR722_15230).
2) 4-Phospho-L-aspartate <=> L-Aspartate 4-semialdehyde. L-Aspartate 4-semialdehyde + Orthophosphate + NADP+ <=> 4-Phospho-L-aspartate + NADPH + H+ (R02291, EC 1.2.1.11). Catalysed by aspartate-semialdehyde dehydrogenase: QR722_13200.
3) L-Aspartate 4-semialdehyde <=> L-Homoserine. L-Homoserine + NAD+ <=> L-Aspartate 4-semialdehyde + NADH + H+ (R01773, EC 1.1.1.3). Catalysed by bifunctional aspartokinase / homoserine dehydrogenase 1: thrA. Alternatively: L-Homoserine + NADP+ <=> L-Aspartate 4-semialdehyde + NADPH + H+ (R01775, EC 1.1.1.3). Catalysed by bifunctional aspartokinase / homoserine dehydrogenase 1: thrA.
4) L-Homoserine <=> O-Phospho-L-homoserine. ATP + L-Homoserine <=> ADP + O-Phospho-L-homoserine (R01771, EC 2.7.1.39). Catalysed by homoserine kinase: thrB (QR722_15225).
5) O-Phospho-L-homoserine <=> L-Threonine. O-Phospho-L-homoserine + H2O <=> L-Threonine + Orthophosphate (R01466, EC 4.2.3.1). Catalysed by threonine synthase: thrC (QR722_15220).

[Leucine biosynthesis, 2-oxoisovalerate => 2-oxoisocaproate (module M00432, complete in this genome)]
1) 3-Methyl-2-oxobutanoic acid + Acetyl-CoA <=> alpha-Isopropylmalate. alpha-Isopropylmalate + CoA <=> Acetyl-CoA + 3-Methyl-2-oxobutanoic acid + H2O (R01213, EC 2.3.3.13). Catalysed by 2-isopropylmalate synthase: leuA (QR722_14890).
2) alpha-Isopropylmalate <=> (2R,3S)-3-Isopropylmalate. alpha-Isopropylmalate <=> 2-Isopropylmaleate + H2O (R03968, EC 4.2.1.33). Catalysed by 3-isopropylmalate/(R)-2-methylmalate dehydratase large subunit: leuC (QR722_12575), leuC (QR722_14900); 3-isopropylmalate/(R)-2-methylmalate dehydratase small subunit: leuD (QR722_12580), leuD (QR722_14905). Then: (2R,3S)-3-Isopropylmalate <=> 2-Isopropylmaleate + H2O (R04001, EC 4.2.1.33). Catalysed by 3-isopropylmalate/(R)-2-methylmalate dehydratase large subunit: leuC; 3-isopropylmalate/(R)-2-methylmalate dehydratase small subunit: leuD.
3) (2R,3S)-3-Isopropylmalate => 4-Methyl-2-oxopentanoate. (2R,3S)-3-Isopropylmalate + NAD+ <=> (2S)-2-Isopropyl-3-oxosuccinate + NADH + H+ (R04426, EC 1.1.1.85). Catalysed by 3-isopropylmalate dehydrogenase: leuB (QR722_14895). Then: 4-Methyl-2-oxopentanoate + CO2 <=> (2S)-2-Isopropyl-3-oxosuccinate (R01652). Non-enzymatic.

[Cysteine biosynthesis, serine => cysteine (module M00021, complete in this genome)]
1) L-Serine <=> O-Acetyl-L-serine. L-Serine + Acetyl-CoA <=> O-Acetyl-L-serine + CoA (R00586, EC 2.3.1.30). Catalysed by serine O-acetyltransferase: cysE (QR722_01070), cysE (QR722_05525).
2) O-Acetyl-L-serine + Hydrogen sulfide <=> L-Cysteine. O-Acetyl-L-serine + Hydrogen sulfide <=> L-Cysteine + Acetate (R00897, EC 2.5.1.47). Catalysed by cysteine synthase: cysK (QR722_10355), cysK (QR722_15125).

[C5 isoprenoid biosynthesis, non-mevalonate pathway (module M00096, partly present)]
1) D-Glyceraldehyde 3-phosphate + Pyruvate <=> 1-Deoxy-D-xylulose 5-phosphate. Pyruvate + D-Glyceraldehyde 3-phosphate <=> 1-Deoxy-D-xylulose 5-phosphate + CO2 (R05636, EC 2.2.1.7). Catalysed by 1-deoxy-D-xylulose-5-phosphate synthase: dxs (QR722_13850).
2) 1-Deoxy-D-xylulose 5-phosphate <=> 2-C-Methyl-D-erythritol 4-phosphate. 2-C-Methyl-D-erythritol 4-phosphate + NADP+ <=> 1-Deoxy-D-xylulose 5-phosphate + NADPH + H+ (R05688, EC 1.1.1.267). Catalysed by 1-deoxy-D-xylulose-5-phosphate reductoisomerase: ispC (QR722_14465).
3) 2-C-Methyl-D-erythritol 4-phosphate <=> 4-(Cytidine 5'-diphospho)-2-C-methyl-D-erythritol. 2-C-Methyl-D-erythritol 4-phosphate + CTP <=> 4-(Cytidine 5'-diphospho)-2-C-methyl-D-erythritol + Diphosphate (R05633, EC 2.7.7.60). Catalysed by 2-C-methyl-D-erythritol 4-phosphate cytidylyltransferase: ispD (QR722_17180).
4) 4-(Cytidine 5'-diphospho)-2-C-methyl-D-erythritol <=> 2-Phospho-4-(cytidine 5'-diphospho)-2-C-methyl-D-erythritol. 4-(Cytidine 5'-diphospho)-2-C-methyl-D-erythritol + ATP <=> 2-Phospho-4-(cytidine 5'-diphospho)-2-C-methyl-D-erythritol + ADP (R05634, EC 2.7.1.148). Catalysed by 4-diphosphocytidyl-2-C-methyl-D-erythritol kinase: ispE (QR722_12990).
5) 2-Phospho-4-(cytidine 5'-diphospho)-2-C-methyl-D-erythritol <=> 2-C-Methyl-D-erythritol 2,4-cyclodiphosphate. 2-Phospho-4-(cytidine 5'-diphospho)-2-C-methyl-D-erythritol <=> 2-C-Methyl-D-erythritol 2,4-cyclodiphosphate + CMP (R05637, EC 4.6.1.12). Catalysed by 2-C-methyl-D-erythritol 2,4-cyclodiphosphate synthase: ispF (QR722_17185).
6) 2-C-Methyl-D-erythritol 2,4-cyclodiphosphate <=> 1-Hydroxy-2-methyl-2-butenyl 4-diphosphate. 2-C-Methyl-D-erythritol 2,4-cyclodiphosphate + 2 Reduced ferredoxin <=> 1-Hydroxy-2-methyl-2-butenyl 4-diphosphate + H2O + 2 Oxidized ferredoxin (R08689, EC 1.17.7.1). Catalysed by (E)-4-hydroxy-3-methylbut-2-enyl-diphosphate synthase: ispG (QR722_05590). Alternatively: 1-Hydroxy-2-methyl-2-butenyl 4-diphosphate + H2O + Oxidized flavodoxin <=> 2-C-Methyl-D-erythritol 2,4-cyclodiphosphate + Reduced flavodoxin (R10859, EC 1.17.7.3). Catalysed by (E)-4-hydroxy-3-methylbut-2-enyl-diphosphate synthase: ispG.
7) 1-Hydroxy-2-methyl-2-butenyl 4-diphosphate <=> Isopentenyl diphosphate. 1-Hydroxy-2-methyl-2-butenyl 4-diphosphate + 2 Reduced ferredoxin + 2 H+ <=> Isopentenyl diphosphate + 2 Oxidized ferredoxin + H2O (R05884, EC 1.17.7.4). Catalysed by 4-hydroxy-3-methylbut-2-en-1-yl diphosphate reductase: ispH (QR722_14205).
8) Isopentenyl diphosphate <=> Dimethylallyl diphosphate. Reaction R01123. No gene is listed for this step.

[Photorespiration (module M00532, partly present)]
1) D-Ribulose 1,5-bisphosphate <=> 2-Phosphoglycolate + 3-Phospho-D-glycerate. Reaction R03140. No gene is listed for this step.
2) 2-Phosphoglycolate <=> Glycolate. Reaction R01334. No gene is listed for this step.
3) Glycolate + Oxygen <=> Glyoxylate + Hydrogen peroxide. Reaction R00475. No gene is listed for this step.
4) Hydrogen peroxide <=> Oxygen. 2 Hydrogen peroxide <=> Oxygen + 2 H2O (R00009, EC 1.11.1.6). Catalysed by catalase: QR722_02765.
